One subsystem of MEint885 (joshamilton/Hamilton_acI_2017), a genome-scale metabolic model of an organism or community that the file does not name: 9 reactions and 6 genes.
The model file names no subsystems; reactions are grouped by the subsystem or pathway that their identifiers have in BiGG, VMH, KEGG or MetaCyc, so a group may be only a fragment of its pathway.

- Methacrylyl-CoA ⇌ (S)-3-Hydroxyisobutyryl-CoA in the cytosol. (S)-3-Hydroxyisobutyryl-CoA hydro-lyase (EC 4.2.1.17), encoded by MEint885_CDS_954 or MEint885_CDS_877.
- L-Leucine ⇌ 4MOP in the cytosol. L-Leucine:2-oxoglutarate aminotransferase (EC 2.6.1.42, 2.6.1.6, 2.6.1.67), encoded by MEint885_CDS_965.
- Dihydrolipoamide + Isovaleryl-CoA ⇌ S-(3-Methylbutanoyl)-dihydrolipoamide-E in the cytosol. 3-methylbutanoyl-CoA:enzyme N6-(dihydrolipoyl)lysine (EC 2.3.1.168), encoded by MEint885_CDS_1546 or MEint885_CDS_859.
- L-Isoleucine ⇌ 3MOP in the cytosol. L-Isoleucine:2-oxoglutarate aminotransferase (EC 2.6.1.42), encoded by MEint885_CDS_965.
- Propionyl-CoA ⇌ 2-Methylacetoacetyl-CoA in the cytosol. Propanoyl-CoA:acetyl-CoA C-acyltransferase (EC 2.3.1.16, 2.3.1.9), encoded by MEint885_CDS_1215.
- L-Valine ⇌ 3-Methyl-2-oxobutanoate in the cytosol. L-Valine:2-oxoglutarate aminotransferase (EC 2.6.1.42, 2.6.1.6), encoded by MEint885_CDS_965.
- Dihydrolipoamide + 2-Methylbutyryl-CoA ⇌ S-(2-Methylbutanoyl)-dihydrolipoamide-E in the cytosol. (S)-2-methylbutanoyl-CoA:enzyme N6-(dihydrolipoyl)lysine (EC 2.3.1.168), encoded by MEint885_CDS_1546 or MEint885_CDS_859.
- 2-methyl-3-hydroxy-butyryl-CoA ⇌ Tiglyl-CoA in the cytosol. (2S,3S)-3-Hydroxy-2-methylbutanoyl-CoA hydro-liase (EC 4.2.1.17), encoded by MEint885_CDS_954 or MEint885_CDS_877.
- Dihydrolipoamide + Isobutyryl-CoA ⇌ S-(2-Methylpropionyl)-dihydrolipoamide in the cytosol. 2-methylpropanoyl-CoA:enzyme N6-(dihydrolipoyl)lysine (EC 2.3.1.168), encoded by MEint885_CDS_1546 or MEint885_CDS_859.

Genes: MEint885_CDS_954, MEint885_CDS_877, MEint885_CDS_965, MEint885_CDS_1546, MEint885_CDS_859, MEint885_CDS_1215

Subsystem: Valine, leucine and isoleucine degradation